Reactions with no subsystem in an organism or community that the file does not name (part 88 of 167)
Subsystem of consensus_com (YunliEricHsieh/IMIC), a genome-scale metabolic model of an organism or community that the file does not name. It holds 47517 reactions and 12005 genes.

- MNXM1 + MNXM10 + MNXM1105927 => MNXM8 + MNXM1107623 in the cytosol_1. MNXR192657_c1, encoded by HLX43_06510 or HLX43_11385 or HLX43_13900.
- MNXM3 + MNXM1107623 => H2O + MNXM1105927 + MNXM286 in the cytosol_1. MNXR192438_c1, encoded by HLX43_09640 or HLX43_11195.
- H2O + MNXM1105927 => MNXM9 + MNXM270 in the cytosol_1. MNXR192636_c1, encoded by HLX43_13935.
- MNXM3 + MNXM270 => MNXM1 + MNXM40333 + MNXM1105927 in the cytosol_1. MNXR192609_c1, encoded by HLX43_09120 or (HLX43_09110 and HLX43_09120).
- MNXM1 + MNXM3 + MNXM1105927 => MNXM11 + MNXM1105936 in the cytosol_1. MNXR192638_c1, encoded by HLX43_08880 or HLX43_13900.
- 2 MNXM1 + MNXM1105936 + MNXM1105051 => MNXM1092831 + MNXM1105762 in the cytosol_1. MNXR154254_c1, encoded by HLX43_15425.
- MNXM1092831 + MNXM1105762 => 2 MNXM1 + MNXM1105936 + MNXM1105051 in the cytosol_1. MNXR154254_c1_r, encoded by HLX43_15425.
- MNXM1093479 + MNXM1105936 => MNXM1105762 + MNXM1106007 in the cytosol_1. MNXR152808_c1, encoded by HLX43_02310 or HLX43_02315.
- MNXM1105762 + MNXM509 => MNXM1105936 + MNXM223 in the cytosol_1. MNXR99213_c1, spontaneous (no gene).
- MNXM1105936 + MNXM1104435 => MNXM1105762 + MNXM1104661 in the cytosol_1. MNXR192388_c1, encoded by HLX43_02310 or HLX43_02315.
- MNXM1 + MNXM738702 + MNXM1104661 => MNXM5 + MNXM1104435 in the cytosol_1. MNXR190551_c1, encoded by HLX43_00795.
- MNXM1104266 + MNXM1104435 => MNXM727276 + MNXM1103776 in the cytosol_1. MNXR190503_c1, encoded by HLX43_03690.
- MNXM727276 + MNXM1103776 => MNXM1104266 + MNXM164739 in the cytosol_1. MNXR95202_c1_r, encoded by HLX43_02740.
- MNXM1104266 + MNXM164739 => MNXM727276 + MNXM1103776 in the cytosol_1. MNXR95202_c1, encoded by HLX43_02740.
- MNXM727276 + MNXM1103776 => MNXM1104266 + MNXM1104435 in the cytosol_1. MNXR190503_c1_r, encoded by HLX43_02410 or HLX43_04770.
- MNXM1104266 + MNXM1104283 => MNXM727276 + MNXM1104713 in the cytosol_1. MNXR190505_c1, no gene assigned.
- MNXM727276 + MNXM1104713 => MNXM1104266 + MNXM1104283 in the cytosol_1. MNXR190505_c1_r, no gene assigned.
- MNXM3 + MNXM1104266 + MNXM60 => MNXM1 + MNXM40333 + MNXM9 + MNXM1106093 in the cytosol_1. MNXR190515_c1, encoded by HLX43_05130.
- 3 MNXM1 + 2 MNXM738702 + MNXM750 + MNXM1106093 => H2O + 2 MNXM5 + MNXM13 + MNXM727276 + MNXM1043 in the cytosol_1. MNXR191045_c1, encoded by HLX43_01845.
- 3 MNXM1 + 2 MNXM738702 + MNXM1106093 + MNXM1043 => H2O + 2 MNXM5 + MNXM13 + MNXM727276 + MNXM402 in the cytosol_1. MNXR191049_c1, encoded by HLX43_01845.
- MNXM3 + MNXM13 + MNXM1140 => 3 MNXM1 + MNXM40333 + MNXM9 + MNXM1020 in the cytosol_1. MNXR97180_c1, encoded by HLX43_06915.
- MNXM1020 + 2 MNXM1107418 => MNXM124865 + MNXM304 in the cytosol_1. MNXR138148_c1, encoded by HLX43_15485.
- MNXM124865 + MNXM739518 => MNXM1 + MNXM26 + MNXM123 in the cytosol_1. MNXR152923_c1, encoded by HLX43_11560.
- MNXM123 + MNXM418 => MNXM1 + MNXM26 + MNXM319 in the cytosol_1. MNXR113661_c1, encoded by HLX43_00620.
- MNXM1 + MNXM23 + MNXM256 => MNXM13 + MNXM148281 in the cytosol_1. MNXR95272_c1, encoded by HLX43_04775 and HLX43_04780.
- MNXM1 + MNXM13 + MNXM1104266 + 2 MNXM169 => MNXM23 + MNXM727276 + 2 MNXM178 in the cytosol_1. MNXR135089_c1, no gene assigned.
- MNXM727276 + MNXM159 + 2 MNXM178 => MNXM1 + MNXM13 + MNXM1106156 + 2 MNXM169 in the cytosol_1. MNXR189515_c1, encoded by HLX43_00795.
- H2O + MNXM1106156 + MNXM46 => MNXM1 + MNXM727276 + MNXM741276 in the cytosol_1. MNXR189719_c1, encoded by HLX43_01845 or HLX43_13935.
- MNXM1 + MNXM9 + MNXM726234 => MNXM740692 + MNXM147470 in the cytosol_1. MNXR95395_c1, encoded by HLX43_13935.
- H2O + MNXM147470 => 2 MNXM1 + MNXM9 + MNXM402 in the cytosol_1. MNXR95876_c1, encoded by HLX43_14915.
- MNXM1 + MNXM9 + MNXM162426 => MNXM740692 + MNXM147614 in the cytosol_1. MNXR95397_c1, encoded by HLX43_13935.
- H2O + MNXM147614 => 2 MNXM1 + MNXM1107981 + MNXM9 in the cytosol_1. MNXR95878_c1, encoded by HLX43_14915.
- MNXM3447 + MNXM1107981 + MNXM3 => MNXM11 + MNXM3693 + MNXM728294 in the cytosol_1. MNXR94759_c1, no gene assigned.
- MNXM11 + MNXM735133 => MNXM3 + MNXM268 in the cytosol_1. MNXR107947_c1, encoded by HLX43_07320.
- MNXM20 + MNXM268 => MNXM741173 + MNXM263 in the cytosol_1. MNXR95160_c1, encoded by HLX43_06895.
- MNXM1 + MNXM8 + MNXM727276 + MNXM263 => MNXM10 + MNXM13 + MNXM1104451 in the cytosol_1. MNXR190426_c1, encoded by HLX43_06115.
- MNXM1 + MNXM10 + MNXM737340 => MNXM8 + MNXM25 in the cytosol_1. MNXR106516_c1, encoded by HLX43_13430 or HLX43_15840.
- MNXM3 + MNXM727276 + MNXM25 => MNXM40333 + MNXM1104774 + MNXM9 in the cytosol_1. MNXR188878_c1, encoded by HLX43_00700.
- MNXM1104774 + MNXM1092867 => MNXM25 + MNXM1092868 in the cytosol_1. MNXR160151_c1, no gene assigned.
- MNXM727276 + MNXM1092868 => MNXM1104266 + MNXM1093064 in the cytosol_1. MNXR157846_c1, no gene assigned.
- H2O + MNXM1093064 => MNXM1 + MNXM727276 + MNXM289 in the cytosol_1. MNXR157847_c1, encoded by HLX43_07885 or HLX43_10960 or (HLX43_00265 and HLX43_07885) or (HLX43_04240 and HLX43_14525 and HLX43_14530 and HLX43_14535).
- MNXM1 + MNXM89949 + MNXM9 => MNXM740692 + MNXM147482 in the cytosol_1. MNXR95399_c1, encoded by HLX43_02060.
- H2O + MNXM147482 => 2 MNXM1 + MNXM9 + MNXM1107900 in the cytosol_1. MNXR95880_c1, encoded by HLX43_09105.
- MNXM740692 + MNXM3 + MNXM1107900 => MNXM11 + MNXM89949 + MNXM728294 in the cytosol_1. MNXR95143_c1, encoded by HLX43_13935.
- MNXM1 + MNXM11 + MNXM1103365 => MNXM1104453 + MNXM736127 in the cytosol_1. MNXR152886_c1, encoded by HLX43_02785 or HLX43_03400 or HLX43_08175 or HLX43_09065.
- MNXM1104453 + MNXM188 => MNXM11 + MNXM1489 in the cytosol_1. MNXR190678_c1, encoded by HLX43_10525 or (HLX43_10520 and HLX43_10525).
- MNXM11 + MNXM10882 => MNXM3 + MNXM12289 in the cytosol_1. MNXR175999_c1, encoded by HLX51_05480.
- 2 MNXM12289 + MNXM1193 => H2O + MNXM1103916 + 2 MNXM13032 in the cytosol_1. MNXR177186_c1, encoded by HLX51_14400.
- MNXM11 + MNXM1103916 => H2O + MNXM1100966 in the cytosol_1. MNXR114669_c1_r, encoded by HLX51_11060.
- H2O + MNXM1100966 => MNXM11 + MNXM1103916 in the cytosol_1. MNXR114669_c1, encoded by HLX51_11060.
- MNXM11 + MNXM40333 => MNXM728294 + MNXM332 in the cytosol_1. MNXR95451_c1_r, encoded by HLX43_01600.
- MNXM728294 + MNXM332 => MNXM11 + MNXM40333 in the cytosol_1. MNXR95451_c1, encoded by HLX43_01600.
- MNXM11 + MNXM1104754 => MNXM1 + MNXM1101474 + MNXM1106067 in the cytosol_1. MNXR144933_c1_r, encoded by HLX43_07785 and HLX43_09775.
- MNXM3 + MNXM729302 + MNXM1101474 => 2 MNXM1 + MNXM40333 + MNXM9 + MNXM1103718 in the cytosol_1. MNXR190281_c1, encoded by HLX43_07875.
- MNXM1 + MNXM90509 + MNXM1103718 => MNXM11 + MNXM4507 in the cytosol_1. MNXR190876_c1, encoded by HLX51_00250.
- MNXM11 + MNXM1108016 => MNXM1 + MNXM1104453 + MNXM274 in the cytosol_1. MNXR188491_c1_r, encoded by HLX43_12145.
- MNXM3 + MNXM1104453 => MNXM11 + MNXM728132 in the cytosol_1. MNXR153056_c1, encoded by HLX43_06225.
- MNXM11 + MNXM1103300 => MNXM1 + MNXM3 + MNXM1108016 in the cytosol_1. MNXR188513_c1_r, no gene assigned.
- MNXM1 + MNXM3 + MNXM1108016 => MNXM11 + MNXM1103300 in the cytosol_1. MNXR188513_c1, encoded by HLX43_04110.
- H2O + MNXM1103300 => 2 MNXM1 + MNXM728294 + MNXM1108016 in the cytosol_1. MNXR190936_c1, encoded by HLX43_05340.
- H2O + MNXM1108016 => MNXM9 + MNXM1102169 in the cytosol_1. MNXR188523_c1, encoded by HLX51_03825.
- MNXM9 + MNXM1102169 => MNXM1 + MNXM274 + MNXM1103205 in the cytosol_1. MNXR188521_c1, encoded by HLX43_11855.
- MNXM1103205 => MNXM1104056 in the cytosol_1. MNXR189820_c1, encoded by HLX43_11845.
- MNXM1104056 + MNXM158 => H2O + MNXM2276 in the cytosol_1. MNXR188712_c1, encoded by HLX43_10720.
- H2O + MNXM1104056 => MNXM9 + MNXM1108051 in the cytosol_1. MNXR188742_c1, no gene assigned.
- MNXM3 + MNXM1108051 => MNXM1 + MNXM40333 + MNXM1104056 in the cytosol_1. MNXR189840_c1, encoded by HLX43_05435 or HLX43_06580.
- MNXM1104056 => MNXM145 in the cytosol_1. MNXR189850_c1, encoded by HLX43_01045.
- MNXM145 => MNXM39 + MNXM1102294 in the cytosol_1. MNXR190886_c1, encoded by HLX43_15675.
- MNXM1102294 + MNXM737103 => 2 H2O + MNXM9 + MNXM1107754 in the cytosol_1. MNXR192628_c1, encoded by HLX43_09120 or (HLX43_09110 and HLX43_09120).
- 2 MNXM1107754 => MNXM270 + MNXM737103 in the cytosol_1. MNXR192029_c1, encoded by HLX43_00330 or HLX43_12960.
- MNXM3 + MNXM270 => MNXM1 + MNXM40333 + MNXM1105928 in the cytosol_1. MNXR192610_c1, encoded by HLX43_04750.
- H2O + MNXM1105928 => MNXM9 + MNXM270 in the cytosol_1. MNXR192637_c1, encoded by HLX43_06395.
- 48.6015 H2O + 0.001831 MNXM8 + 0.000447 MNXM5 + 0.221055 MNXM114 + 54.1248 MNXM3 + 0.26316 MNXM741173 + 0.000576 MNXM727276 + 0.000223 MNXM256 + 0.000223 MNXM1105936 + 0.000223 MNXM270 + 0.26316 MNXM37 + 0.215096 MNXM1103553 + 0.026166 MNXM286 + 0.241055 MNXM1108206 + 0.09158 MNXM738068 + 0.000223 MNXM1102376 + 0.000223 MNXM1103936 + 0.513689 MNXM1105732 + 0.612638 MNXM29 + 0.000223 MNXM1102072 + 0.0001 MNXM223 + 0.241055 MNXM1107821 + 0.153686 MNXM738804 + 0.094738 MNXM1107769 + 0.343161 MNXM1106164 + 0.215792 MNXM737787 + 0.253687 MNXM142 + 0.295792 MNXM739527 + 0.005205 MNXM128 + 0.195193 MNXM95 + 0.004338 MNXM58 + 0.005205 MNXM735978 + 0.0001 MNXM90960 + 0.144104 MNXM1101474 + 0.133508 MNXM1103718 + 0.000709 MNXM731166 + 0.006715 MNXM726711 + 0.007808 MNXM726712 + 0.000223 MNXM1102150 + 0.185265 MNXM741664 + 0.137896 MNXM76 + 0.290529 MNXM728337 + 0.008675 MNXM653 + 0.000691 MNXM2255 + 0.1 MNXM739668 + 0.027017 MNXM344 + 0.027017 MNXM360 + 0.026166 MNXM394 + 0.000223 MNXM161 + 0.056843 MNXM741553 + 0.423162 MNXM199 + 0.000341 MNXM729215 + 0.450531 MNXM1106761 => 53.95 MNXM1 + 0.773903 MNXM11 + 53.95 MNXM40333 + 53.9457 MNXM9 + BIOMASS in the cytosol_1. BIOMASS_Reaction_1, no gene assigned.
- MNXM11 + MNXM1104702 => MNXM1101474 + MNXM1106068 in the cytosol_1. MNXR152166_c1_r, encoded by HLX43_14545.
- H2O + MNXM3 + MNXM37 + MNXM1101474 => 2 MNXM1 + MNXM40333 + MNXM741173 + MNXM9 + MNXM1103718 in the cytosol_1. MNXR190850_c1, encoded by HLX43_08610.
- MNXM1104899 + MNXM1103718 => MNXM1 + MNXM1102191 + MNXM1104391 in the cytosol_1. MNXR189584_c1, encoded by HLX43_08720.
- MNXM3 + MNXM1102191 => MNXM40333 + MNXM1103718 in the cytosol_1. MNXR188503_c1, encoded by HLX43_12145.
- MNXM1 + MNXM1103718 + MNXM730435 => MNXM11 + MNXM730948 in the cytosol_1. MNXR153215_c1, encoded by HLX43_10335 or HLX43_11405.
- MNXM11 + MNXM740148 => MNXM1103718 + MNXM66 in the cytosol_1. MNXR153689_c1_r, encoded by HLX43_11370.
- MNXM1103718 + MNXM1105057 => MNXM1 + MNXM1102191 + MNXM738283 in the cytosol_1. MNXR188389_c1, encoded by HLX43_08855.
- MNXM741334 + MNXM1102191 => H2O + MNXM729076 + MNXM411 in the cytosol_1. MNXR146326_c1, encoded by HLX43_02770 or HLX43_04030 or HLX43_05605 or (HLX43_12730 and HLX43_12740).
- MNXM3 + MNXM411 => MNXM40333 + MNXM360 in the cytosol_1. MNXR101939_c1, encoded by HLX43_12145.
- MNXM8 + MNXM360 => MNXM1 + MNXM5 + MNXM411 in the cytosol_1. MNXR101886_c1, encoded by HLX43_09630.
- MNXM1 + H2O + MNXM168 => MNXM729302 + MNXM732487 in the cytosol_1. MNXR152871_c1, encoded by HLX43_01600.
- MNXM337 + MNXM729302 => MNXM1 + H2O + MNXM23 + MNXM188 in the cytosol_1. MNXR152986_c1, encoded by HLX43_01500.
- MNXM3 + MNXM727276 + MNXM188 => MNXM11 + MNXM728294 + MNXM1182 in the cytosol_1. MNXR106771_c1, encoded by HLX43_06115 or HLX43_14300.
- 2 MNXM1 + 2 MNXM10 + MNXM735438 + MNXM1182 => H2O + 2 MNXM8 + MNXM732203 in the cytosol_1. MNXR108578_c1, encoded by HLX43_04910.
- MNXM8 + MNXM727276 + MNXM75 => MNXM1 + MNXM10 + MNXM1104266 in the cytosol_1. MNXR190509_c1, spontaneous (no gene).
- MNXM1 + MNXM10 + MNXM20 + MNXM37 => MNXM8 + 2 MNXM741173 in the cytosol_1. MNXR100289_c1, encoded by HLX43_05060 or (HLX43_01335 and HLX43_01340).
- MNXM741173 + MNXM1104266 => MNXM1 + MNXM727276 + MNXM730 in the cytosol_1. MNXR190531_c1, encoded by HLX43_06135 or (HLX43_06985 and HLX43_06990).
- MNXM1 + MNXM738702 + MNXM435 => MNXM5 + MNXM89612 in the cytosol_1. MNXR95711_c1, encoded by HLX43_03195 or HLX43_07295 or HLX43_11015.
- MNXM5 + MNXM664 => MNXM1 + MNXM738702 + MNXM1467 in the cytosol_1. MNXR95421_c1, encoded by HLX43_10170 or (HLX43_00765 and HLX43_02290 and HLX43_07385).
- MNXM1 + MNXM10 + MNXM1467 => MNXM8 + MNXM1137654 in the cytosol_1. MNXR195416_c1, encoded by HLX43_07310.
- MNXM1137654 => MNXM664 in the cytosol_1. MNXR195383_c1_r, encoded by HLX43_01015 or HLX43_08795 or HLX43_13640.
- MNXM8 + MNXM664 => MNXM1 + MNXM10 + MNXM1467 in the cytosol_1. MNXR95419_c1, encoded by HLX43_02125.
- MNXM1 + MNXM10 + MNXM69 => MNXM8 + MNXM222 in the cytosol_1. MNXR100331_c1, encoded by HLX43_06085.
- MNXM735438 + MNXM222 => MNXM732620 + MNXM69 in the cytosol_1. MNXR100338_c1, encoded by HLX43_14645.
- MNXM1 + 2 MNXM69 => MNXM13 + MNXM475 in the cytosol_1. MNXR100303_c1, encoded by HLX43_06905 or HLX43_07635.
- H2O + MNXM3 + MNXM13 + MNXM117 => 2 MNXM1 + MNXM40333 + MNXM9 + MNXM1122 in the cytosol_1. MNXR124092_c1, encoded by HLX43_01070 or HLX43_01085 or HLX43_13395.
- 3 MNXM1 + H2O + MNXM1122 => 2 MNXM13 + 2 MNXM729302 in the cytosol_1. MNXR95786_c1, encoded by HLX43_04255 or HLX43_04920 or HLX43_13465.
- MNXM1 + MNXM13 + 2 MNXM169 => MNXM39 + 2 MNXM178 in the cytosol_1. rxn90070_c1, encoded by HLX43_10255 or HLX43_14290.
- 2 MNXM10 + MNXM1104270 + 2 MNXM178 => 2 MNXM8 + MNXM1104300 + 2 MNXM169 in the cytosol_1. rxn90001_c1, encoded by HLX43_00680.
- MNXM1104300 => MNXM1104531 in the cytosol_1. MNXR145280_c1, encoded by HLX43_07940.
- MNXM735438 + 2 MNXM1104531 => 2 H2O + 2 MNXM1104781 in the cytosol_1. MNXR190547_c1, encoded by HLX43_07095.
- MNXM1 + H2O + MNXM1104781 => MNXM726150 in the cytosol_1. MNXR151686_c1, encoded by HLX43_05155 or HLX43_08820 or HLX43_12845.
- H2O + MNXM726150 => 2 MNXM1 + MNXM727276 + MNXM1105921 in the cytosol_1. MNXR151621_c1, encoded by HLX43_13065.
- MNXM8 + MNXM1105921 => MNXM1 + MNXM10 + MNXM1105058 in the cytosol_1. MNXR100553_c1, no gene assigned.
- MNXM1 + MNXM10 + MNXM1103802 => MNXM8 + MNXM726352 in the cytosol_1. MNXR145158_c1, encoded by HLX43_07675.
- MNXM726352 => H2O + MNXM1104270 in the cytosol_1. MNXR147975_c1, encoded by HLX43_05155 or HLX43_08820 or HLX43_12845.
- MNXM1 + MNXM738702 + MNXM1104270 => MNXM5 + MNXM1104300 in the cytosol_1. MNXR173817_c1, encoded by HLX43_13270.
- MNXM9 + MNXM1104300 => MNXM727276 + MNXM2105 in the cytosol_1. MNXR145910_c1, encoded by HLX43_05140 or HLX43_05145.
- MNXM40333 + MNXM2105 => MNXM3 + MNXM458 in the cytosol_1. MNXR96349_c1_r, spontaneous (no gene).
- MNXM3 + MNXM34739 + MNXM314 => MNXM11 + MNXM728294 + MNXM737417 in the cytosol_1. MNXR94772_c1, no gene assigned.
- MNXM11 + MNXM1105977 => MNXM3 + MNXM1106068 in the cytosol_1. MNXR145051_c1_r, encoded by HLX43_14020.
- MNXM1101474 + MNXM1106068 => MNXM11 + MNXM1104702 in the cytosol_1. MNXR152166_c1, encoded by HLX43_14275.
- MNXM1104702 => MNXM1104754 in the cytosol_1. MNXR152254_c1, no gene assigned.
- MNXM1104754 + MNXM733032 => MNXM1104823 + MNXM733171 in the cytosol_1. MNXR125647_c1, encoded by HLX43_06980.
- H2O + MNXM1104823 => MNXM9 + MNXM1103104 in the cytosol_1. MNXR188529_c1, encoded by HLX43_16080.
- MNXM9 + MNXM1103104 => MNXM158 + MNXM1103205 in the cytosol_1. MNXR133772_c1, no gene assigned.
- MNXM761 + MNXM1103205 => MNXM9 + MNXM1104207 in the cytosol_1. MNXR188732_c1, encoded by HLX43_10375.
- MNXM1 + H2O + MNXM1104207 => MNXM729302 + MNXM1103104 in the cytosol_1. MNXR190856_c1, encoded by HLX43_10535.
- MNXM3 + MNXM1103104 => MNXM1 + MNXM40333 + MNXM1104823 in the cytosol_1. MNXR188986_c1, encoded by HLX43_10535.
- MNXM3 + MNXM1104823 => MNXM40333 + MNXM1102128 in the cytosol_1. MNXR188974_c1, encoded by HLX43_12655.
- MNXM3 + MNXM1102128 => MNXM40333 + MNXM1101474 in the cytosol_1. MNXR188501_c1, encoded by HLX43_12145.
- MNXM1 + MNXM1101474 + MNXM1106067 => MNXM11 + MNXM1104754 in the cytosol_1. MNXR144933_c1, encoded by HLX43_09770 or HLX43_13415 or (HLX43_13410 and HLX43_13420) or (HLX43_13415 and HLX43_13420) or (HLX43_07785 and HLX43_09775 and HLX43_13420).
- MNXM1104754 + MNXM738571 => MNXM1102128 + MNXM741363 in the cytosol_1. MNXR147757_c1, encoded by HLX43_05490.
- MNXM741334 + MNXM1102128 => H2O + MNXM729076 + MNXM572 in the cytosol_1. MNXR146332_c1, encoded by HLX43_01495 or HLX43_02770 or HLX43_05605.
- MNXM3 + MNXM572 => MNXM40333 + MNXM452 in the cytosol_1. MNXR101938_c1, encoded by HLX43_12145.
- MNXM40333 + MNXM1091713 => MNXM3 + MNXM1091714 in the cytosol_1. MNXR154205_c1, encoded by HLX43_01455.
- MNXM3 + MNXM34740 + MNXM108 => MNXM11 + MNXM728294 + MNXM734041 in the cytosol_1. MNXR94774_c1, no gene assigned.
- MNXM11 + MNXM1105949 => MNXM394 + MNXM1106068 in the cytosol_1. MNXR133779_c1_r, encoded by HLX43_01395 and HLX43_01405.
- MNXM3 + MNXM1106068 => MNXM11 + MNXM1105977 in the cytosol_1. MNXR145051_c1, encoded by HLX43_14020.
- H2O + MNXM1105977 => 2 MNXM1 + MNXM728294 + MNXM1106065 in the cytosol_1. MNXR152881_c1, encoded by HLX43_03020 or HLX43_08695 or HLX43_15455.
- H2O + MNXM1106065 => MNXM9 + MNXM1137670 in the cytosol_1. MNXR192432_c1, encoded by HLX43_05750 or HLX43_06160.
- MNXM3 + MNXM1137670 => MNXM1 + MNXM40333 + MNXM1105858 in the cytosol_1. MNXR191953_c1, encoded by HLX43_14265.
- MNXM5 + MNXM1105858 => MNXM1 + MNXM738702 + MNXM1104491 in the cytosol_1. MNXR192434_c1, encoded by HLX43_07345.
- H2O + MNXM1104491 => MNXM1 + MNXM734080 in the cytosol_1. MNXR188641_c1, no gene assigned.
- 2 MNXM1 + 2 H2O + MNXM584 => MNXM13 + 2 MNXM729302 + MNXM733673 in the cytosol_1. MNXR95768_c1, encoded by HLX43_05680.
- MNXM13 + MNXM23 + MNXM727527 => MNXM1 + MNXM20 + MNXM799 in the cytosol_1. MNXR151575_c1_r, no gene assigned.
- MNXM1 + MNXM738702 + MNXM310 => MNXM5 + MNXM1744 in the cytosol_1. MNXR95788_c1, encoded by HLX43_04385.
- H2O + MNXM5 + MNXM75 => 2 MNXM1 + MNXM738702 + MNXM26 in the cytosol_1. MNXR95750_c1, encoded by HLX43_06905.
- MNXM1 + H2O + MNXM8868 => MNXM1105732 + MNXM738804 in the cytosol_1. MNXR137141_c1, encoded by HLX43_14645.
- H2O + MNXM8 + MNXM1105732 => MNXM1 + MNXM10 + MNXM23 + MNXM729302 in the cytosol_1. MNXR154530_c1, encoded by HLX43_01080.
- MNXM1 + MNXM10 + MNXM392 => MNXM8 + MNXM732052 in the cytosol_1. MNXR100325_c1, encoded by HLX43_09730.
- MNXM3 + MNXM732052 => MNXM1 + MNXM40333 + MNXM727604 in the cytosol_1. MNXR100328_c1, encoded by HLX43_04005 and HLX43_04015.
- MNXM1 + 2 MNXM3 => MNXM11 + MNXM1103833 in the cytosol_1. MNXR190684_c1, encoded by HLX43_14915.
- H2O + MNXM1103833 => 2 MNXM1 + 2 MNXM40333 in the cytosol_1. MNXR190680_c1, encoded by HLX43_04045.
- MNXM1 + MNXM738702 + MNXM1532 => MNXM5 + MNXM1178 in the cytosol_1. MNXR95898_c1, encoded by HLX43_00915.
- H2O + MNXM1178 => MNXM9 + MNXM737103 in the cytosol_1. MNXR96145_c1, encoded by HLX43_08845.
- MNXM737103 + MNXM1102295 => MNXM1 + 2 H2O + MNXM9 + MNXM1107755 in the cytosol_1. MNXR190029_c1, encoded by HLX51_13125 and HLX51_10805 or HLX51_01090 and HLX51_12170 or HLX51_10900.
- MNXM1 + 2 MNXM1107755 => MNXM270 + MNXM737103 in the cytosol_1. MNXR192030_c1, encoded by HLX43_14490 and HLX43_14495 and HLX43_14500.
- MNXM1 + MNXM738702 + MNXM734859 => MNXM5 + MNXM740330 in the cytosol_1. MNXR153008_c1, encoded by HLX43_04915.
- MNXM821 + H2O + MNXM5 => 2 MNXM1 + MNXM738702 + MNXM1094052 in the cytosol_1. MNXR95754_c1, encoded by HLX43_06905.
- MNXM3 + MNXM727276 + MNXM1094052 => MNXM40333 + MNXM9 + MNXM1106156 in the cytosol_1. MNXR190517_c1, no gene assigned.
- MNXM5 + MNXM1106156 => MNXM1 + MNXM738702 + MNXM1104673 in the cytosol_1. MNXR188621_c1, encoded by HLX43_10705 or HLX43_14905.
- MNXM10 + MNXM1104673 => MNXM8 + MNXM1106156 in the cytosol_1. rxn90029_c1, encoded by HLX43_00700 or HLX43_11730.
- MNXM3 + MNXM60 + MNXM1106156 => MNXM1 + MNXM40333 + MNXM9 + MNXM1107904 in the cytosol_1. MNXR188686_c1, encoded by HLX43_07020.
- MNXM1 + MNXM1107904 => MNXM13 + MNXM1106156 in the cytosol_1. MNXR191992_c1, encoded by HLX43_04050.
- MNXM9 + MNXM1106156 => MNXM727276 + MNXM1499 in the cytosol_1. MNXR188623_c1, no gene assigned.
- MNXM40333 + MNXM1499 => MNXM3 + MNXM1094052 in the cytosol_1. MNXR95897_c1, no gene assigned.
- MNXM3 + MNXM727276 + MNXM1094052 => MNXM11 + MNXM728294 + MNXM1106156 in the cytosol_1. MNXR190519_c1, encoded by HLX43_08455.
- MNXM1104266 + MNXM1106156 => MNXM727276 + MNXM147794 in the cytosol_1. MNXR105195_c1, encoded by HLX43_15425.
- MNXM1 + MNXM10 + MNXM147794 => MNXM8 + MNXM147789 in the cytosol_1. MNXR100745_c1, encoded by HLX43_11865.
- MNXM147789 => H2O + MNXM732308 in the cytosol_1. MNXR105198_c1, encoded by HLX43_06095.
- MNXM1105762 + MNXM732308 => MNXM1105936 + MNXM733470 in the cytosol_1. MNXR105196_c1_r, encoded by HLX43_12845.
- MNXM1104283 + MNXM1105936 => MNXM1105762 + MNXM1104173 in the cytosol_1. MNXR192390_c1, encoded by HLX43_02310 or HLX43_02315.
- MNXM1 + MNXM738702 + MNXM1104173 => MNXM5 + MNXM1104283 in the cytosol_1. MNXR105364_c1, encoded by HLX43_04910.
- MNXM8 + MNXM1104283 => MNXM1 + MNXM10 + MNXM1104173 in the cytosol_1. MNXR152821_c1, encoded by HLX43_03840 or HLX43_15425.
- MNXM1 + MNXM10 + MNXM361 => MNXM8 + MNXM353 in the cytosol_1. MNXR100735_c1, encoded by HLX43_09300.
- MNXM1104266 + MNXM353 => MNXM727276 + MNXM739518 in the cytosol_1. MNXR145260_c1, encoded by HLX43_09310.
- MNXM1105939 + MNXM727276 => MNXM1104266 + MNXM1104774 in the cytosol_1. MNXR190462_c1, encoded by HLX43_09540 or HLX43_13795.
- MNXM1104266 + MNXM291 => MNXM26 + MNXM618 in the cytosol_1. MNXR189251_c1, encoded by HLX43_02835.
- MNXM3 + MNXM26 => MNXM40333 + MNXM280 in the cytosol_1. MNXR95269_c1, encoded by HLX43_06130.
- H2O + MNXM280 => MNXM1 + MNXM9 + MNXM26 in the cytosol_1. MNXR95427_c1, encoded by HLX43_06815.
- MNXM1 + MNXM738702 + MNXM734859 => MNXM5 + MNXM732880 in the cytosol_1. MNXR153007_c1, encoded by HLX43_13580.
- H2O + MNXM5 + MNXM457 => 2 MNXM1 + MNXM738702 + MNXM289 in the cytosol_1. MNXR96238_c1, no gene assigned.
- MNXM1 + MNXM739527 => MNXM13 + MNXM328 in the cytosol_1. MNXR95940_c1, encoded by HLX43_04520.
- MNXM13 + MNXM2328 => MNXM1 + MNXM2588 in the cytosol_1. MNXR109366_c1_r, encoded by HLX43_15355.
- MNXM1 + MNXM1108206 => MNXM13 + MNXM144 in the cytosol_1. MNXR96077_c1, encoded by HLX43_09605 or HLX43_12330.
- MNXM13 + MNXM740461 => MNXM1 + MNXM29 + MNXM741253 in the cytosol_1. MNXR144963_c1_r, encoded by HLX43_02335.
- MNXM1 + H2O + MNXM3 => MNXM729302 + MNXM1103428 in the cytosol_1. MNXR190722_c1, encoded by HLX43_04895 or HLX43_13070 or (HLX43_04895 and HLX43_13075).
- MNXM728294 + MNXM1103428 => MNXM40333 + MNXM1104559 in the cytosol_1. MNXR190163_c1, encoded by HLX43_01600.
- MNXM3 + MNXM1104559 => MNXM40333 + MNXM1103428 in the cytosol_1. MNXR189751_c1, encoded by HLX43_05090.
- MNXM1103428 + MNXM1104207 => MNXM1 + MNXM1104559 + MNXM1103302 in the cytosol_1. MNXR189682_c1, encoded by HLX43_14310.
- MNXM1 + H2O + MNXM1103302 => MNXM729302 + MNXM1104823 in the cytosol_1. MNXR190814_c1, spontaneous (no gene).
- MNXM1104823 + MNXM733171 => MNXM1104754 + MNXM733032 in the cytosol_1. MNXR125647_c1_r, encoded by HLX43_00860 or HLX43_04200.
- MNXM1104754 => MNXM1104702 in the cytosol_1. MNXR152254_c1_r, encoded by HLX43_12085 or HLX43_14335.
- H2O + 2 MNXM8 + MNXM1104702 => 3 MNXM1 + 2 MNXM10 + MNXM1104890 in the cytosol_1. MNXR152122_c1, no gene assigned.
- MNXM1 + MNXM10 + MNXM606 => MNXM83 + H2O + MNXM8 in the cytosol_1. MNXR100874_c1, encoded by HLX43_14300.
- MNXM83 => MNXM132 in the cytosol_1. MNXR100796_c1, encoded by HLX43_02660 or HLX43_10230.
- MNXM132 => MNXM1 + MNXM11 + MNXM3288 in the cytosol_1. MNXR111770_c1, no gene assigned.
- MNXM1 + MNXM11 + MNXM728294 + MNXM741216 => MNXM3 + MNXM76 + MNXM90668 in the cytosol_1. MNXR146618_c1_r, encoded by HLX43_10565 and HLX43_13875.
- MNXM3 + MNXM729358 + MNXM236 => MNXM11 + MNXM728294 + MNXM737492 in the cytosol_1. MNXR94776_c1, no gene assigned.
- MNXM1 + MNXM11 + MNXM728294 + MNXM741305 => MNXM3 + MNXM1105732 + MNXM89576 in the cytosol_1. MNXR147981_c1_r, encoded by HLX43_00670.
- MNXM1105732 => MNXM1105731 in the cytosol_1. MNXR95693_c1, encoded by HLX43_15335.
- MNXM20 + MNXM1105731 => MNXM23 + MNXM331 in the cytosol_1. MNXR95696_c1, encoded by HLX43_01080.
- MNXM23 + MNXM162802 => MNXM1105732 + MNXM305 in the cytosol_1. MNXR107287_c1, no gene assigned.
- MNXM3 + MNXM1105732 + MNXM1107410 => MNXM1 + MNXM40333 + MNXM9 + MNXM732162 in the cytosol_1. MNXR152000_c1, encoded by HLX43_01825.
- 2 MNXM1 + H2O + MNXM1015 => MNXM13 + MNXM729302 + MNXM162802 in the cytosol_1. MNXR109033_c1, encoded by HLX43_15485.
- MNXM10 + MNXM13 + MNXM4986 => MNXM8 + MNXM6798 in the cytosol_1. MNXR111690_c1_r, encoded by HLX43_02365.
- MNXM8 + MNXM6798 => MNXM10 + MNXM13 + MNXM4986 in the cytosol_1. MNXR111690_c1, encoded by HLX43_02365.
- MNXM1 + MNXM10 + MNXM310 => MNXM8 + MNXM909 in the cytosol_1. MNXR101008_c1, encoded by HLX43_05895 or HLX43_06905 or HLX43_07480.
- MNXM8 + MNXM730252 => MNXM1 + MNXM10 + MNXM1104631 in the cytosol_1. MNXR152816_c1, encoded by HLX43_03840 or HLX43_15425.
- MNXM1 + MNXM10 + MNXM909 => MNXM90191 + MNXM8 in the cytosol_1. MNXR95713_c1, encoded by HLX43_13770 or HLX43_13840.
- MNXM8 + MNXM164739 => MNXM1 + MNXM10 + MNXM739105 in the cytosol_1. MNXR95314_c1, encoded by HLX43_03840 or HLX43_15425.
- MNXM1 + MNXM10 + MNXM732880 => MNXM8 + MNXM1255 in the cytosol_1. MNXR95714_c1, no gene assigned.
- MNXM5 + MNXM1255 => MNXM1 + MNXM738702 + MNXM732880 in the cytosol_1. MNXR116013_c1, encoded by HLX43_04915.
- 2 MNXM1 + H2O + MNXM802 => MNXM13 + MNXM144 + MNXM729302 in the cytosol_1. MNXR96347_c1, no gene assigned.
- MNXM10 + MNXM13 + MNXM4363 => MNXM8 + MNXM739487 in the cytosol_1. MNXR111691_c1_r, encoded by HLX43_02365.
- MNXM8 + MNXM739487 => MNXM10 + MNXM13 + MNXM4363 in the cytosol_1. MNXR111691_c1, encoded by HLX43_02365.
- MNXM10 + MNXM1168 => H2O + MNXM8 + MNXM606 in the cytosol_1. MNXR101448_c1, encoded by HLX43_02265.
- MNXM1 + MNXM738702 + MNXM606 => MNXM83 + H2O + MNXM5 in the cytosol_1. MNXR100810_c1, encoded by HLX43_00435 or HLX43_00890 or HLX43_03495 or HLX43_06905 or HLX43_07320.
- MNXM5 + MNXM694 => MNXM1 + MNXM738702 + MNXM2124 in the cytosol_1. MNXR97797_c1, encoded by HLX43_10445 or HLX43_15630.
- 2 MNXM1 + MNXM735438 + MNXM735625 => 2 H2O + 2 MNXM13 + MNXM351 in the cytosol_1. MNXR96880_c1, no gene assigned.
- MNXM10 + MNXM13 + MNXM4363 => MNXM8 + MNXM6879 in the cytosol_1. MNXR111692_c1_r, encoded by HLX43_05360.
- MNXM8 + MNXM6879 => MNXM10 + MNXM13 + MNXM4363 in the cytosol_1. MNXR111692_c1, encoded by HLX43_05360.
- MNXM1 + MNXM10 + MNXM12236 => MNXM8 + MNXM12233 in the cytosol_1. MNXR101871_c1, spontaneous (no gene).
- MNXM8 + MNXM1106160 => MNXM1 + MNXM10 + MNXM1104633 in the cytosol_1. MNXR152824_c1, encoded by HLX43_15425.
- H2O + MNXM10 => MNXM1093417 in the cytosol_1. MNXR159744_c1, encoded by HLX43_06280 and HLX43_06285.
- MNXM1093417 => MNXM1093418 in the cytosol_1. MNXR159748_c1_r, encoded by HLX43_05900.
- MNXM40333 + MNXM1093418 => MNXM1 + MNXM10 + MNXM728294 + MNXM9 in the cytosol_1. MNXR159747_c1, encoded by HLX43_05900.
- MNXM1 + MNXM10 + MNXM732620 => 2 H2O + MNXM8 in the cytosol_1. MNXR101879_c1, encoded by HLX43_05900.
- MNXM8 + MNXM727276 + MNXM664 => MNXM1 + MNXM10 + MNXM1104266 + MNXM75 in the cytosol_1. MNXR190573_c1, encoded by HLX43_01855.
- MNXM10 + 2 MNXM735438 + 2 MNXM1107902 => MNXM1 + MNXM8 + 2 MNXM732398 in the cytosol_1. MNXR192001_c1, encoded by HLX43_12040.
- MNXM1 + MNXM741441 => MNXM13 + MNXM124 in the cytosol_1. MNXR153278_c1, encoded by HLX43_03365.
- 2 MNXM1 + MNXM13 + MNXM2328 => MNXM5657 in the cytosol_1. MNXR112361_c1_r, encoded by HLX43_07675.
- MNXM5657 => 2 MNXM1 + MNXM13 + MNXM2328 in the cytosol_1. MNXR112361_c1, encoded by HLX43_07675.
- MNXM1 + MNXM13 + 2 MNXM169 + MNXM726268 => H2O + 2 MNXM178 + MNXM726624 in the cytosol_1. MNXR186732_c1_r, encoded by HLX51_10745.
- H2O + 2 MNXM178 + MNXM726624 => MNXM1 + MNXM13 + 2 MNXM169 + MNXM726268 in the cytosol_1. MNXR186732_c1, no gene assigned.
- MNXM13 + MNXM740696 + MNXM725936 => MNXM731940 + MNXM728993 in the cytosol_1. MNXR187624_c1_r, encoded by HLX51_01045.
- MNXM731940 + MNXM728993 => MNXM13 + MNXM740696 + MNXM725936 in the cytosol_1. MNXR187624_c1, encoded by HLX51_01045.
- MNXM1 + MNXM738702 + MNXM725936 => MNXM5 + MNXM741742 in the cytosol_1. MNXR150752_c1, encoded by HLX51_02365.
- MNXM5 + MNXM506 => MNXM1 + MNXM738702 + MNXM158 in the cytosol_1. MNXR97814_c1, encoded by HLX43_05065.
- MNXM1104453 + MNXM158 => MNXM11 + MNXM1104823 in the cytosol_1. MNXR188980_c1, encoded by HLX43_02620 or HLX43_05040.
- MNXM1104823 + MNXM1101902 => MNXM1104529 + MNXM733032 in the cytosol_1. MNXR152763_c1_r, encoded by HLX43_00555 or HLX43_06815.
- H2O + MNXM1104529 => MNXM1 + MNXM1105881 + MNXM1102128 in the cytosol_1. MNXR189886_c1, encoded by HLX43_11165 or HLX43_15195.
- H2O + MNXM1102128 => 2 MNXM1 + MNXM9 + MNXM1104823 in the cytosol_1. MNXR188497_c1, no gene assigned.
- MNXM1104823 + MNXM732171 => MNXM733032 + MNXM730303 in the cytosol_1. MNXR151527_c1_r, encoded by HLX51_04770.
- MNXM733032 + MNXM730303 => MNXM1104823 + MNXM732171 in the cytosol_1. MNXR151527_c1, encoded by HLX51_04770.
- MNXM1104823 + MNXM732762 => MNXM733032 + MNXM732168 in the cytosol_1. MNXR145902_c1_r, encoded by HLX51_06380.
- MNXM733032 + MNXM732168 => MNXM1104823 + MNXM732762 in the cytosol_1. MNXR145902_c1, encoded by HLX51_09730.
- MNXM1104529 + MNXM732762 => MNXM1102128 + MNXM739669 in the cytosol_1. MNXR151860_c1, encoded by HLX51_03855.
- MNXM1 + MNXM73 + MNXM1102128 => MNXM23 + MNXM1101474 in the cytosol_1. MNXR188728_c1, encoded by HLX43_00370 or HLX43_01005 or HLX43_09685 or HLX43_12655.
- MNXM1 + MNXM1106065 + MNXM1101474 => MNXM11 + MNXM1104702 in the cytosol_1. MNXR152165_c1, encoded by HLX43_00530 or HLX43_13795 or (HLX43_00525 and HLX43_00530).
- H2O + MNXM1104702 => 2 MNXM1 + MNXM1104823 + MNXM1106068 in the cytosol_1. MNXR152257_c1, encoded by HLX43_05905.
- MNXM1106068 => MNXM1105858 in the cytosol_1. MNXR145962_c1, no gene assigned.
- MNXM1105858 => MNXM1105856 in the cytosol_1. MNXR191107_c1, encoded by HLX43_07345.
- MNXM5 + MNXM1105856 => MNXM1 + MNXM738702 + MNXM1104491 in the cytosol_1. MNXR191105_c1, encoded by HLX43_14175 or HLX43_15350.
- MNXM1 + MNXM738702 + MNXM1104491 => MNXM5 + MNXM1105858 in the cytosol_1. MNXR192434_c1_r, encoded by HLX43_07345.
- MNXM1105858 => MNXM1107898 in the cytosol_1. MNXR191975_c1, no gene assigned.
- MNXM1107898 => MNXM148082 in the cytosol_1. MNXR95621_c1, encoded by HLX43_06300.
- MNXM148082 => MNXM736417 + MNXM145 in the cytosol_1. MNXR104115_c1, encoded by HLX43_13220.
- MNXM37 + MNXM145 + MNXM739945 => MNXM1 + 3 H2O + MNXM741173 + MNXM9 + MNXM161 in the cytosol_1. MNXR146192_c1, encoded by HLX43_03185.
- H2O + MNXM161 => MNXM9 + MNXM311 in the cytosol_1. MNXR103368_c1, encoded by HLX43_03100.
- MNXM3 + MNXM311 => MNXM1 + MNXM40333 + MNXM161 in the cytosol_1. MNXR103361_c1, no gene assigned.
- MNXM1 + MNXM738702 + MNXM118 + MNXM361 => H2O + MNXM5 + MNXM741441 in the cytosol_1. MNXR153281_c1, no gene assigned.
- MNXM5 + MNXM772 => MNXM1 + MNXM738702 + MNXM386 in the cytosol_1. MNXR97815_c1, encoded by HLX43_02800.
- MNXM1 + MNXM529 => MNXM13 + MNXM1106164 in the cytosol_1. MNXR190874_c1, no gene assigned.
- MNXM1 + MNXM1106164 => MNXM13 + MNXM943 in the cytosol_1. MNXR188327_c1, encoded by HLX43_01080.
- MNXM3 + MNXM741173 + MNXM943 => MNXM1 + MNXM40333 + MNXM9 + MNXM1093024 in the cytosol_1. MNXR157559_c1, no gene assigned.
- H2O + MNXM735438 + MNXM1093024 => MNXM729302 + MNXM732620 + MNXM1093035 in the cytosol_1. MNXR157558_c1, no gene assigned.
- H2O + MNXM8 + MNXM1093035 => 2 MNXM1 + MNXM10 + MNXM1093031 in the cytosol_1. MNXR157557_c1, encoded by HLX43_14890.
- H2O + MNXM1093031 => MNXM741173 + MNXM792 in the cytosol_1. MNXR157556_c1, no gene assigned.
- MNXM741173 + MNXM1872 => MNXM20 + MNXM164994 in the cytosol_1. MNXR95434_c1, no gene assigned.
- H2O + MNXM164994 => MNXM26 + MNXM644 in the cytosol_1. MNXR95477_c1, encoded by HLX43_12960.
- MNXM3 + MNXM26 => MNXM11 + MNXM1092501 in the cytosol_1. MNXR154356_c1, encoded by HLX43_15665.
- MNXM727276 + MNXM1092501 => MNXM728294 + MNXM1104266 in the cytosol_1. MNXR154162_c1, encoded by HLX43_09935.
- H2O + MNXM1104266 + MNXM46 => MNXM1 + MNXM727276 + MNXM1107753 in the cytosol_1. MNXR190844_c1, encoded by HLX43_03320.
- MNXM1107753 => H2O + MNXM1092518 in the cytosol_1. MNXR154367_c1, encoded by HLX43_12295.
- H2O + MNXM1092518 => MNXM89661 in the cytosol_1. MNXR191427_c1, encoded by HLX43_09615.
- MNXM5 + MNXM89661 => MNXM738702 + MNXM20 + MNXM13 in the cytosol_1. MNXR191121_c1, encoded by HLX43_03080.
- MNXM20 + MNXM144 => MNXM244 + MNXM741173 in the cytosol_1. MNXR95862_c1, encoded by HLX43_00560.
- MNXM8 + MNXM244 + MNXM727276 => MNXM10 + MNXM13 + MNXM1104266 in the cytosol_1. MNXR188441_c1, encoded by HLX43_04050.
- MNXM1 + MNXM10 + MNXM735438 => MNXM8 + MNXM732620 in the cytosol_1. MNXR102010_c1, no gene assigned.
- 2 MNXM732620 => 2 H2O + MNXM735438 in the cytosol_1. MNXR96455_c1, encoded by HLX43_09070.
- 2 MNXM1105985 + MNXM735438 => 2 H2O + 2 MNXM1104649 in the cytosol_1. MNXR190541_c1, encoded by HLX43_15425.
- H2O + MNXM1104649 => MNXM1104693 in the cytosol_1. MNXR190958_c1, encoded by HLX43_13260.
- MNXM8 + MNXM1104693 => MNXM1 + MNXM10 + MNXM1104585 in the cytosol_1. MNXR188214_c1, encoded by HLX43_02745.
- MNXM10 + 2 MNXM726712 => MNXM1 + MNXM8 + 2 MNXM726711 in the cytosol_1. MNXR106384_c1, encoded by HLX43_04765 or HLX43_13245.
- MNXM1 + H2O + MNXM286 => MNXM729302 + MNXM728062 in the cytosol_1. MNXR153314_c1, encoded by HLX43_09115.
- H2O + MNXM728062 => MNXM1 + MNXM11 + MNXM1922 in the cytosol_1. MNXR145805_c1, encoded by HLX43_11605.
- MNXM1 + MNXM11 + MNXM728294 + MNXM741231 => MNXM3 + MNXM739527 + MNXM90751 in the cytosol_1. MNXR153020_c1_r, encoded by HLX43_10925.
- MNXM3 + MNXM3455 + MNXM1107708 => MNXM11 + MNXM728294 + MNXM731815 in the cytosol_1. MNXR94777_c1, encoded by HLX43_01035.
- MNXM1 + MNXM11 + MNXM728294 + MNXM741178 => MNXM3 + MNXM1107821 + MNXM90665 in the cytosol_1. MNXR153029_c1_r, encoded by HLX43_02250.
- H2O + MNXM1107821 => MNXM729302 + MNXM1108206 in the cytosol_1. MNXR192440_c1, encoded by HLX43_10340 or HLX43_14405.
- MNXM1103553 + MNXM1101868 + MNXM1108206 => 2 MNXM1 + MNXM9 + MNXM1103285 + MNXM1103622 in the cytosol_1. MNXR192666_c1, encoded by HLX43_15355.
- MNXM3 + MNXM1103285 => MNXM1 + MNXM728294 + MNXM1189 in the cytosol_1. MNXR188099_c1, encoded by HLX43_15645.
- H2O + MNXM1189 => MNXM11 + MNXM1103285 in the cytosol_1. MNXR188692_c1, encoded by HLX43_15645.
- MNXM3 + MNXM1103285 => MNXM40333 + MNXM1103553 in the cytosol_1. MNXR190718_c1, encoded by HLX43_12145.
- MNXM728294 + MNXM1103553 => MNXM40333 + MNXM1103285 in the cytosol_1. MNXR190581_c1, encoded by HLX43_01600.
- MNXM1103285 + MNXM741334 => H2O + MNXM729076 + MNXM436 in the cytosol_1. MNXR146320_c1, encoded by HLX43_02770 or HLX43_04030 or HLX43_05605 or HLX43_12740 or (HLX43_12730 and HLX43_12740).
- MNXM3 + MNXM436 => MNXM40333 + MNXM344 in the cytosol_1. MNXR96118_c1, encoded by HLX43_12145.
- MNXM8 + MNXM344 => MNXM1 + MNXM5 + MNXM436 in the cytosol_1. MNXR101885_c1, encoded by HLX43_09630.
- MNXM1 + H2O + MNXM266 => MNXM729302 + MNXM234 in the cytosol_1. MNXR155691_c1, encoded by HLX43_10385.
- H2O + MNXM234 => MNXM9 + MNXM492 in the cytosol_1. MNXR102028_c1, encoded by HLX43_16080.
- MNXM3 + MNXM492 => MNXM1 + MNXM40333 + MNXM234 in the cytosol_1. MNXR97817_c1, encoded by HLX43_10375.
- MNXM1 + H2O + MNXM704 => MNXM729302 + MNXM492 in the cytosol_1. MNXR97207_c1, encoded by HLX43_01035 or HLX43_13265.
- MNXM9 + MNXM492 => MNXM158 + MNXM1108138 in the cytosol_1. MNXR153408_c1, encoded by HLX43_15810.
- MNXM1108138 => MNXM732594 in the cytosol_1. MNXR146101_c1, encoded by HLX43_12585.
- MNXM732594 => MNXM75 + MNXM739945 in the cytosol_1. MNXR153400_c1, no gene assigned.
- MNXM739945 + MNXM733314 => MNXM1107898 + MNXM258 in the cytosol_1. MNXR146501_c1, encoded by HLX43_06115.
- H2O + MNXM1107898 => MNXM9 + MNXM1105810 in the cytosol_1. MNXR99077_c1, encoded by HLX43_01845.
- MNXM3 + MNXM1105810 => MNXM1 + MNXM40333 + MNXM1107898 in the cytosol_1. MNXR145194_c1, encoded by HLX43_11335.
- MNXM37 + MNXM1107898 => MNXM741173 + MNXM1104065 in the cytosol_1. MNXR144996_c1, encoded by HLX43_05640.
- H2O + MNXM1104065 => MNXM729302 + MNXM1107898 in the cytosol_1. MNXR115917_c1, encoded by HLX43_08340.
- MNXM3 + MNXM1107898 => MNXM1 + MNXM40333 + MNXM1106095 in the cytosol_1. MNXR145952_c1, encoded by HLX43_03105.
- H2O + MNXM1106095 => MNXM9 + MNXM1107898 in the cytosol_1. MNXR147046_c1, encoded by HLX43_15560.
- MNXM9 + MNXM1107898 => H2O + MNXM280 + MNXM258 in the cytosol_1. MNXR106669_c1, encoded by HLX43_03390.
- H2O + MNXM73 + MNXM258 => MNXM9 + MNXM1219 in the cytosol_1. MNXR97218_c1, no gene assigned.
- MNXM1219 => MNXM9 + MNXM736874 in the cytosol_1. MNXR153354_c1, encoded by HLX43_04720 or HLX43_14640.
- MNXM736874 => H2O + MNXM611 in the cytosol_1. MNXR153359_c1, encoded by HLX43_09190.
- MNXM1 + MNXM738702 + MNXM611 => MNXM5 + MNXM602 in the cytosol_1. MNXR104378_c1, encoded by HLX43_03985.
- MNXM5 + MNXM734080 => MNXM738702 + MNXM13 + MNXM145 in the cytosol_1. MNXR100389_c1, encoded by HLX43_11755.
- MNXM145 => MNXM186 in the cytosol_1. MNXR104083_c1, encoded by HLX43_01920 or HLX43_02845 or HLX43_05955.
- MNXM9 + MNXM186 => H2O + MNXM280 + MNXM739945 in the cytosol_1. MNXR160833_c1, no gene assigned.
- MNXM40333 + MNXM280 => MNXM3 + MNXM26 in the cytosol_1. MNXR95269_c1_r, encoded by HLX43_04775 and HLX43_04780.
- MNXM3 + MNXM727276 + MNXM26 => MNXM11 + MNXM728294 + MNXM1104266 in the cytosol_1. MNXR190571_c1, encoded by HLX43_09935 or HLX43_14205.
- 8 MNXM1 + 6 MNXM738702 + MNXM1104266 + 3 MNXM1106093 => 2 H2O + 6 MNXM5 + 3 MNXM13 + 4 MNXM727276 + MNXM750 in the cytosol_1. MNXR191069_c1, encoded by (HLX43_01855 and HLX43_06920) or (HLX43_06920 and HLX43_09780).
- MNXM5 + MNXM734 => MNXM1 + MNXM738702 + MNXM1103847 in the cytosol_1. MNXR173045_c1, encoded by HLX43_14310.
- MNXM1103847 + MNXM256 => MNXM23 + MNXM1705 in the cytosol_1. MNXR190694_c1, encoded by HLX43_04230.